One subsystem of 1950400.0 (lanl/friendlyNets), a genome-scale metabolic model of Bacteroidales bacterium UBA1232: 10 reactions and 15 genes.
The model file names no subsystems; reactions are grouped by the subsystem or pathway that their identifiers have in BiGG, VMH, KEGG or MetaCyc, so a group may be only a fragment of its pathway.

- ATP + D-Ribose => ADP + H+ + ribose-5-phosphate in the cytosol. ATP:D-ribose 5-phosphotransferase (EC 2.7.1.15), encoded by MDA3822277.1 or MDA3821414.1 or MDA3822548.1.
- Glyceraldehyde3-phosphate + Sedoheptulose7-phosphate <=> ribose-5-phosphate + D-Xylulose5-phosphate in the cytosol. Sedoheptulose-7-phosphate:D-glyceraldehyde-3-phosphate glycolaldehyde transferase (EC 2.2.1.1), encoded by MDA3824085.1 or MDA3821252.1 or MDA3823165.1.
- D-Ribulose5-phosphate <=> D-Xylulose5-phosphate in the cytosol. D-Ribulose-5-phosphate 3-epimerase (EC 5.1.3.1), encoded by MDA3821562.1.
- Phosphate + D-Xylulose5-phosphate => H2O + Glyceraldehyde3-phosphate + Acetylphosphate in the cytosol. D-Xylulose 5-phosphate D-glyceraldehyde-3-phosphate-lyase (adding phosphate; acetyl-phosphate-forming) (EC 4.1.2.22, 4.1.2.9), encoded by MDA3823457.1.
- 2-Keto-3-deoxy-6-phosphogluconate <=> Pyruvate + Glyceraldehyde3-phosphate in the cytosol. 2-dehydro-3-deoxy-D-gluconate-6-phosphate D-glyceraldehyde-3-phosphate-lyase (EC 4.1.2.-, 4.1.2.14), encoded by MDA3822013.1.
- Glyceraldehyde3-phosphate + Sedoheptulose7-phosphate <=> D-fructose-6-phosphate + D-Erythrose4-phosphate in the cytosol. sedoheptulose-7-phosphate:D-glyceraldehyde-3-phosphate glyceronetransferase (EC 2.2.1.2), encoded by MDA3824284.1 or MDA3822174.1.
- ATP + 2-keto-3-deoxygluconate => ADP + H+ + 2-Keto-3-deoxy-6-phosphogluconate in the cytosol. ATP:2-dehydro-3-deoxy-D-gluconate 6-phosphotransferase (EC 2.7.1.178, 2.7.1.45), encoded by MDA3823051.1.
- 6-phospho-D-glucono-1-5-lactone + H2O => 6-Phospho-D-gluconate + H+ in the cytosol. 6-Phospho-D-glucono-1,5-lactone lactonohydrolase (EC 3.1.1.31), encoded by MDA3822135.1 or MDA3822102.1.
- deoxyribose-5-phosphate + ADP + H+ <=> ATP + Thyminose in the cytosol. Deoxyribokinase (EC 2.7.1.15), encoded by MDA3822277.1 or MDA3821414.1 or MDA3822548.1.
- Gluconolactone + H2O => H+ + GLCN in the cytosol. D-Glucono-1,5-lactone lactonohydrolase (EC 3.1.1.17), encoded by MDA3822321.1.

Subsystem: Pentose phosphate pathway